Fatty Acid Metabolism in an organism or community that the file does not name
Subsystem of SRR9274798.asm1 (Gibbons-Lab/2021_microbiome_course_data), a genome-scale metabolic model of an organism or community that the file does not name. It holds 65 reactions and 12 genes.
The model file names no subsystems; reactions are grouped by the subsystem or pathway that their identifiers have in BiGG, VMH, KEGG or MetaCyc, so a group may be only a fragment of its pathway.

1. 3 hydroxyacyl CoA dehydratase  3 hydroxyheptanoyl CoA (ECOAH14)
   H2O + Hep 2 enoyl CoA ⇌ 3 Hydroxyheptanoyl CoA  (cytosol)
   Genes: k141_26_69

2. 3 hydroxyacyl CoA dehydrogenase   3 oxoheptaryl CoA (HACD10i)
   3 Hydroxyheptanoyl CoA + NAD+ → 3 oxoheptanoyl CoA + H+ + NADH  (cytosol)
   Genes: k141_26_69

3. 3 hydroxyacyl CoA dehydratase  3 hydroxynonanoyl CoA (ECOAH15)
   H2O + Nona 2 enoyl CoA ⇌ 3 Hydroxynonanoyl CoA  (cytosol)
   Genes: k141_26_69

4. 3 hydroxyacyl CoA dehydrogenase  3 oxononaryl CoA (HACD11i)
   3 Hydroxynonanoyl CoA + NAD+ → 3 Oxononanoyl CoA + H+ + NADH  (cytosol)
   Genes: k141_26_69

5. 3 hydroxyacyl CoA dehydratase  3 hydroxyphenyldecanoyl CoA (ECOAH16)
   H2O + Phenyl deca 2 enoyl CoA ⇌ 3 Hydroxyphenyldecanoyl CoA  (cytosol)
   Genes: k141_26_69

6. 3 hydroxyacyl CoA dehydrogenase  3 oxophenydecanoyl CoA (HACD12i)
   3 Hydroxyphenyldecanoyl CoA + NAD+ → 3 Oxophenyldecanoyl CoA + H+ + NADH  (cytosol)
   Genes: k141_26_69

7. 3 hydroxyacyl CoA dehydratase  3 hydroxyphenylnonanoyl CoA (ECOAH17)
   H2O + Phenyl nona 2 enoyl CoA ⇌ 3 Hydroxyphenylnonanoyl CoA  (cytosol)
   Genes: k141_26_69

8. 3 hydroxyacyl CoA dehydrogenase  3 oxophenynonanoyl CoA (HACD13i)
   3 Hydroxyphenylnonanoyl CoA + NAD+ → 3 Oxophenylnonanoyl CoA + H+ + NADH  (cytosol)
   Genes: k141_26_69

9. 3 hydroxyacyl CoA dehydratase  3 hydroxyphenyloctanoyl CoA (ECOAH18)
   H2O + Phenyl octa 2 enoyl CoA ⇌ 3 Hydroxyphenyloctanoyl CoA  (cytosol)
   Genes: k141_26_69

10. 3 hydroxyacyl CoA dehydrogenase  3 oxophenyoctanoyl CoA (HACD14i)
   3 Hydroxyphenyloctanoyl CoA + NAD+ → 3 Oxophenyloctanoyl CoA + H+ + NADH  (cytosol)
   Genes: k141_26_69

11. 3 hydroxyacyl CoA dehydratase  3 hydroxyphenylheptanoyl CoA (ECOAH19)
   H2O + Phenyl hepta 2 enoyl CoA ⇌ 3 Hydroxyphenylheptanoyl CoA  (cytosol)
   Genes: k141_26_69

12. 3 hydroxyacyl CoA dehydrogenase  3 oxophenyheptanoyl CoA (HACD15i)
   3 Hydroxyphenylheptanoyl CoA + NAD+ → 3 Oxophenylheptanoyl CoA + H+ + NADH  (cytosol)
   Genes: k141_26_69

13. 3 hydroxyacyl CoA dehydratase  3 hydroxyphenylhexanoyl CoA (ECOAH20)
   H2O + Phenyl hexa 2 enoyl CoA ⇌ 3 Hydroxyphenylhexanoyl CoA  (cytosol)
   Genes: k141_26_69

14. 3 hydroxyacyl CoA dehydrogenase  3 oxophenyhexanoyl CoA (HACD16i)
   3 Hydroxyphenylhexanoyl CoA + NAD+ → 3 Oxophenylhexanoyl CoA + H+ + NADH  (cytosol)
   Genes: k141_26_69

15. 3 hydroxyacyl CoA dehydratase  3 hydroxyphenylpentanoyl CoA (ECOAH21)
   H2O + Phenyl pent 2 enoyl CoA ⇌ 3 Hydroxyphenylpentanoyl CoA  (cytosol)
   Genes: k141_26_69

16. 3 hydroxyacyl CoA dehydrogenase  3 oxophenypentanoyl CoA (HACD17i)
   3 Hydroxyphenylpentanoyl CoA + NAD+ → 3 Oxophenylpentanoyl CoA + H+ + NADH  (cytosol)
   Genes: k141_26_69

17. 3 hydroxyacyl CoA dehydratase  3 hydroxyphenylbutyryl CoA (ECOAH22)
   H2O + 4 Phenyl but 2 enoyl CoA ⇌ 3 Hydroxyphenylbutanoyl CoA  (cytosol)
   Genes: k141_26_69

18. 3 hydroxyacyl CoA dehydrogenase  3 oxophenybutyryl CoA (HACD18i)
   3 Hydroxyphenylbutanoyl CoA + NAD+ → 3 Oxophenylbutanoyl CoA + H+ + NADH  (cytosol)
   Genes: k141_26_69

19. 3 hydroxyacyl CoA dehydratase  3 hydroxy 6 acetylthiohexanoyl CoA (ECOAH23)
   6 acetylthiohex 2 enoyl CoA + H2O ⇌ 3 Hydroxy 6 acetylthiohexanoyl CoA  (cytosol)
   Genes: k141_26_69

20. 3 hydroxyacyl CoA dehydrogenase  3 oxo 6acetylthiohexanoyl CoA (HACD19i)
   3 Hydroxy 6 acetylthiohexanoyl CoA + NAD+ → 3 Oxo 6 acetylthiohexanoyl CoA + H+ + NADH  (cytosol)
   Genes: k141_26_69

21. 3 hydroxyacyl CoA dehydratase  3 hydroxy  7Z  tetradecenyl CoA (ECOAH27)
   S 3 hydroxy 7Z tetradecenyl CoA ⇌ H2O + Trans cis tetradeca 2 7 dienoyl CoA  (cytosol)
   Genes: k141_26_69

22. Acyl CoA dehydrogenase  cis tetradec 7 enoyl CoA (ACOAD24f)
   FAD + Tetradecenoyl-CoA (n-C14:1CoA) ⇌ FADH2 + Trans cis tetradeca 2 7 dienoyl CoA  (cytosol)

23. 3 hydroxyacyl CoA dehydratase  3 hydroxy  5Z  dodedecenyl CoA (ECOAH28)
   S 3 hydroxy 5Z dodedecenyl CoA ⇌ Trans cis dodedeca 2 5 dienoyl CoA + H2O  (cytosol)
   Genes: k141_26_69

24. Acyl CoA dehydrogenase  cis dodedec 5 enoyl CoA  C121d5 (ACOAD25f)
   Cis dodedec 5 enoyl CoA + FAD + H+ ⇌ Trans cis dodedeca 2 5 dienoyl CoA + FADH2  (cytosol)

25. 3 hydroxyacyl CoA dehydratase  3 hydroxy  5Z  tetradecenyl CoA (ECOAH31)
   3-hydroxy-(5Z)-dodecenoyl-CoA ⇌ H2O + Trans cis tetradeca 2 5 dienoyl CoA  (cytosol)
   Genes: k141_26_69

26. 3 hydroxyacyl CoA dehydratase  3 hydroxy  5Z 8Z  tetradec dienyl CoA (ECOAH36)
   S 3 hydroxy 5Z 8Z tetradecedienyl CoA ⇌ H2O + Trans cis cis tetradec 2 5 8 trienoyl CoA  (cytosol)
   Genes: k141_26_69

27. 3 hydroxyacyl CoA dehydratase  3 hydroxy  6Z  dodedecenyl CoA (ECOAH37)
   S 3 hydroxy 6Z dodedecenyl CoA ⇌ Trans cis dodedec 2 6 dienoyl CoA + H2O  (cytosol)
   Genes: k141_26_69

28. 3 hydroxyacyl CoA dehydratase  3 hydroxy  4Z  decenyl CoA (ECOAH38)
   3 Hydroxy 4Z decenoyl CoA ⇌ 2 trans 4 cis decadienoyl CoA + H2O  (cytosol)
   Genes: k141_26_69

29. 2 4 dienoyl CoA reductase (24DECOAR)
   2 trans 4 cis decadienoyl CoA + H+ + NADPH → Trans-Dec-2-enoyl-CoA + NADP+  (cytosol)
   Genes: k141_43_35

30. Acyl CoA dehydrogenase  4 cis decenoyl CoA (ACOAD34f)
   4 cis decenoyl CoA + FAD + 2 H+ ⇌ 2 trans 4 cis decadienoyl CoA + FADH2  (cytosol)

31. Linoleoyl-CoA hydrolase (18:2(9Z,12Z)) (FACOAE1829Z12Z), EC 3.1.2.2
   H2O + Linoleic coenzyme A → CoA + H+ + Linoleic acid (all cis C18:2) n-6  (cytosol)
   Genes: k141_21_58

32. Fatty acid  CoA ligase  tetradecenoate (FACOAL141), EC 6.2.1.3
   ATP + CoA + Tetradecenoate (n-C14:1) → AMP + Diphosphate + Tetradecenoyl-CoA (n-C14:1CoA)  (cytosol)
   Genes: k141_21_125 or k141_24_37 or k141_47_49 or k141_48_11 or k141_8_18

33. 3 hydroxyacyl CoA dehydrogenase  3 oxo  7Z  tetradecenyl CoA (HACD22i)
   S 3 hydroxy 7Z tetradecenyl CoA + NAD+ → 3 oxo 7Z tetradecenyl CoA + H+ + NADH  (cytosol)
   Genes: k141_26_69

34. Acetyl CoA C acyltransferase  cis dodedec 5 enoyl CoA  C121d5 (KAT22)
   3 oxo 7Z tetradecenyl CoA + CoA → Acetyl-CoA + Cis dodedec 5 enoyl CoA  (cytosol)

35. Fatty acid synthase  n C80   lumped reaction (FAS80_L), EC 2.3.1.85
   Acetyl-CoA + 8 H+ + 3 Malonyl CoA + 6 NADPH → 3 CO2 + 4 CoA + 2 H2O + 6 NADP+ + Octanoate (n-C8:0)  (cytosol)
   Genes: k141_25_8 or (k141_25_8 and k141_62_27)

36. Fatty acid synthase  n C100 (FAS100), EC 2.3.1.85
   3 H+ + Malonyl CoA + 2 NADPH + Octanoate (n-C8:0) → CO2 + CoA + Decanoate (n-C10:0) + H2O + 2 NADP+  (cytosol)
   Genes: k141_25_8 or (k141_25_8 and k141_62_27)

37. Fatty acid synthase  n C120 (FAS120), EC 2.3.1.85
   Decanoate (n-C10:0) + 3 H+ + Malonyl CoA + 2 NADPH → CO2 + CoA + Dodecanoate (n-C12:0) + H2O + 2 NADP+  (cytosol)
   Genes: k141_25_8 or (k141_25_8 and k141_62_27)

38. Fatty acid synthase  n C140 (FAS140), EC 2.3.1.85
   Dodecanoate (n-C12:0) + 3 H+ + Malonyl CoA + 2 NADPH → CO2 + CoA + H2O + 2 NADP+ + Tetradecanoate (n-C14:0)  (cytosol)
   Genes: k141_25_8 or (k141_25_8 and k141_62_27)

39. Fatty acid oxidation (tetradecanoate) (FAO1)
   ATP + 7 CoA + 6 FAD + 6 H2O + 6 NAD+ + Tetradecanoate (n-C14:0) → 7 Acetyl-CoA + AMP + 6 FADH2 + 6 H+ + 6 NADH + Diphosphate  (cytosol)
   Genes: k141_26_69

40. Fatty acid synthase  n C160 (FAS160), EC 2.3.1.85
   3 H+ + Malonyl CoA + 2 NADPH + Tetradecanoate (n-C14:0) → CO2 + CoA + H2O + Hexadecanoate (n-C16:0) + 2 NADP+  (cytosol)
   Genes: k141_25_8 or (k141_25_8 and k141_62_27)

41. Fatty acid oxidation (n-C16:0) (FAO2)
   ATP + 8 CoA + 7 FAD + 7 H2O + Hexadecanoate (n-C16:0) + 7 NAD+ → 8 Acetyl-CoA + AMP + 7 FADH2 + 7 H+ + 7 NADH + Diphosphate  (cytosol)
   Genes: k141_26_69

42. Fatty acid synthase  n C180 (FAS180), EC 2.3.1.85
   3 H+ + Hexadecanoate (n-C16:0) + Malonyl CoA + 2 NADPH → CO2 + CoA + H2O + 2 NADP+ + Octadecanoate (n-C18:0)  (cytosol)
   Genes: k141_25_8 or (k141_25_8 and k141_62_27)

43. Fatty acid oxidation (octadecanoate) (FAO3)
   ATP + 9 CoA + 8 FAD + 8 H2O + 8 NAD+ + Octadecanoate (n-C18:0) → 9 Acetyl-CoA + AMP + 8 FADH2 + 8 H+ + 8 NADH + Diphosphate  (cytosol)
   Genes: k141_26_69

44. Fatty acid synthase  n C181 (FAS181)
   4 H+ + Hexadecanoate (n-C16:0) + Malonyl CoA + 3 NADPH + O2 → CO2 + CoA + 3 H2O + 3 NADP+ + Octadecenoate (n-C18:1)  (cytosol)
   Genes: k141_25_8 and k141_62_27

45. FAO10
   ATP + 9 CoA + 7 FAD + 8 H2O + 8 NAD+ + Octadecenoate (n-C18:1) → 9 Acetyl-CoA + AMP + 7 FADH2 + 8 H+ + 8 NADH + Diphosphate  (cytosol)
   Genes: k141_26_69

46. Fatty acid synthase  n C161 (FAS161)
   4 H+ + Malonyl CoA + 3 NADPH + O2 + Tetradecanoate (n-C14:0) → CO2 + CoA + 3 H2O + Hexadecenoate (n-C16:1) + 3 NADP+  (cytosol)
   Genes: k141_25_8 and k141_62_27

47. FAO11
   ATP + 8 CoA + 6 FAD + 7 H2O + Hexadecenoate (n-C16:1) + 7 NAD+ → 8 Acetyl-CoA + AMP + 6 FADH2 + 7 H+ + 7 NADH + Diphosphate  (cytosol)
   Genes: k141_26_69

48. Long-Chain-Fatty-Acid Coenzyme A Ligase (HMR_0188)
   ATP + CoA + Dodecanoate (n-C12:0) → AMP + Dodecanoyl-CoA (n-C12:0CoA) + Diphosphate  (cytosol)
   Genes: k141_21_125 or k141_24_37 or k141_47_49 or k141_48_11 or k141_8_18

49. 3 hydroxyacyl CoA dehydrogenase  3 oxo  5Z  dodedecenyl CoA (HACD23i)
   S 3 hydroxy 5Z dodedecenyl CoA + NAD+ → 3 oxo 5Z dodedecenyl CoA + H+ + NADH  (cytosol)
   Genes: k141_26_69

50. Acetyl CoA C acyltransferase  cis dec 3 enoyl CoA  C101d3 (KAT23)
   3 oxo 5Z dodedecenyl CoA + CoA → Acetyl-CoA + 1-decanoyl-CoA  (cytosol)

51. Decenyl coa cis trans isomerization  cis dec 3 enoyl CoA (23CTI1)
   1-decanoyl-CoA → Trans-Dec-2-enoyl-CoA + H+  (cytosol)
   Genes: k141_26_69

52. 3 hydroxyacyl CoA dehydrogenase  3 oxo  5Z  tetradecenyl CoA (HACD26i)
   3-hydroxy-(5Z)-dodecenoyl-CoA + NAD+ → 3 oxo 5Z tetradecenyl CoA + H+ + NADH  (cytosol)
   Genes: k141_26_69

53. 3 hydroxyacyl CoA dehydrogenase  3 oxo  5Z 8Z  tetradec dienyl CoA (HACD31i)
   S 3 hydroxy 5Z 8Z tetradecedienyl CoA + NAD+ → 3 oxo 5Z 8Z tetradec dienyl CoA + H+ + NADH  (cytosol)
   Genes: k141_26_69

54. Acetyl CoA C acyltransferase  cis cis dodedec 3 6 dienoyl CoA (KAT31)
   3 oxo 5Z 8Z tetradec dienyl CoA + CoA → Acetyl-CoA + Cis cis dodedec 3 6 dienoyl CoA  (cytosol)

55. Cis trans isomerization  cis trans isomerization  3Z 6Z dodec dienoyl CoA (23CTI3)
   Cis cis dodedec 3 6 dienoyl CoA → Trans cis dodedec 2 6 dienoyl CoA  (cytosol)
   Genes: k141_26_69

56. 3 hydroxyacyl CoA dehydrogenase  3 oxo  6Z  dodedecenyl CoA (HACD32i)
   S 3 hydroxy 6Z dodedecenyl CoA + NAD+ → 3 oxo 6Z dodedecenyl CoA + H+ + NADH  (cytosol)
   Genes: k141_26_69

57. Acetyl CoA C acyltransferase  4 cis decenoyl CoA (KAT32)
   3 oxo 6Z dodedecenyl CoA + CoA → Acetyl-CoA + 4 cis decenoyl CoA  (cytosol)

58. 3 hydroxyacyl CoA dehydrogenase  3 oxo  4Z  decenyl CoA (HACD33i)
   3 Hydroxy 4Z decenoyl CoA + NAD+ → 3 oxo 4Z decenoyl CoA + H+ + NADH  (cytosol)
   Genes: k141_26_69

59. Palmitoyl Coenzyme A Hydrolase (HMR_0260)
   H2O + Vaccenyl coenzyme A → CoA + H+ + Vaccenic acid  (cytosol)
   Genes: k141_21_58

60. Malonyl-CoA Decarboxylase cytoplasmic (MCD), EC 4.1.1.9
   H+ + Malonyl CoA → Acetyl-CoA + CO2  (cytosol)
   Genes: k141_25_10 and k141_25_9

61. PLCD
   H2O + Phosphatidyl 1D myo inositol → 1,2-Diacyl-sn-glycerol (dihexadecanoyl, n-C16:0) + H+ + 1D-myo-Inositol 1-phosphate  (cytosol)

62. Fatty acid CoA thioesterase  pentanoate (FACOAE50)
   H2O + Pentanoyl-CoA → CoA + H+ + Pentanoate  (cytosol)
   Genes: k141_21_58

63. Fatty acid  CoA ligase  pentanoate (FACOAL50i)
   ATP + CoA + Pentanoate → AMP + Diphosphate + Pentanoyl-CoA  (cytosol)

64. Fatty acid CoA thioesterase  heptanoate (FACOAE70)
   H2O + Heptanoyl-COA → CoA + H+ + Heptanoate  (cytosol)
   Genes: k141_21_58

65. Acyl-CoA synthetase (7:0) (FACOAL_70_c)
   ATP + CoA + Heptanoate → AMP + Heptanoyl-COA + Diphosphate  (cytosol)
   Genes: k141_8_18